One subsystem of ArabidopsisCoreModel (emilpaulitz/PCM), a genome-scale metabolic model of an organism or community that the file does not name: 264 reactions and 4 genes (part 2 of 3).

92. galactolipid galactosyltransferase, EC 2.4.1.184
   [GL0501] MGDG(16:2(7Z,10Z)/16:3(7Z,10Z,13Z)) + [GL0501] MGDG(18:3(9Z,12Z,15Z)/16:2(7Z,10Z)), prokaryotic → [GL0501] DGDG(18:3(9Z,12Z,15Z)/16:2(7Z,10Z)), prokaryotic + [GL0201] DG(16:2(7Z,10Z)/16:3(7Z,10Z,13Z))  (chloroplastMembrane)
   Genes: At3g06510

93. galactolipid galactosyltransferase, EC 2.4.1.184
   [GL0501] MGDG(16:0/16:0) + [GL0501] MGDG(18:3(9Z,12Z,15Z)/16:2(7Z,10Z)), prokaryotic → [GL0201] DG(16:0/16:0) + [GL0501] DGDG(18:3(9Z,12Z,15Z)/16:2(7Z,10Z)), prokaryotic  (chloroplastMembrane)
   Genes: At3g06510

94. galactolipid galactosyltransferase, EC 2.4.1.184
   [GL0501] MGDG(16:2(7Z,10Z)/16:3(7Z,10Z,13Z)) + [GL0501] MGDG(18:3(9Z,12Z,15Z)/16:3(7Z,10Z,13Z)), prokaryotic → [GL0501] DGDG(18:3(9Z,12Z,15Z)/16:3(7Z,10Z,13Z)), prokaryotic + [GL0201] DG(16:2(7Z,10Z)/16:3(7Z,10Z,13Z))  (chloroplastMembrane)
   Genes: At3g06510

95. galactolipid galactosyltransferase, EC 2.4.1.184
   [GL0501] MGDG(16:2(7Z,10Z)/16:3(7Z,10Z,13Z)) + [GL0501] MGDG(18:2(9Z,12Z)_18:3(9Z,12Z,15Z)) → [GL0501] DGDG(16:2(7Z,10Z)/16:3(7Z,10Z,13Z)) + [GL0201] DG(18:2(9Z,12Z)_18:3(9Z,12Z,15Z))  (chloroplastMembrane)
   Genes: At3g06510

96. galactolipid galactosyltransferase, EC 2.4.1.184
   [GL0501] MGDG(16:2(7Z,10Z)/16:3(7Z,10Z,13Z)) + [GL0501] MGDG(18:3(9Z,12Z,15Z)/18:3(9Z,12Z,15Z)) → [GL0501] DGDG(16:2(7Z,10Z)/16:3(7Z,10Z,13Z)) + [GL0201] DG(18:3(9Z,12Z,15Z)/18:3(9Z,12Z,15Z))  (chloroplastMembrane)
   Genes: At3g06510

97. galactolipid galactosyltransferase, EC 2.4.1.184
   [GL0501] MGDG(18:1(9Z)/16:0), prokaryotic + [GL0501] MGDG(18:2(9Z,12Z)_18:3(9Z,12Z,15Z)) → [GL0201] DG(18:1(9Z)/16:0), prokaryotic + [GL0501] DGDG(18:2(9Z,12Z)_18:3(9Z,12Z,15Z))  (chloroplastMembrane)
   Genes: At3g06510

98. phytyl ester synthase, EC 2.3.1.-
   [FA0706] 18:1(9Z)-acp [Oleoyl-(acyl-carrier-protein)] [chloroplast] + [GL0201] DG(18:1(9Z)/16:0), prokaryotic [chloroplastMembrane] → Acyl-carrier protein [chloroplast] + [GL0301] TG(18:1(9Z)/16:0/18:1(9Z)) [plastoglobuli]
   Genes: At1g54570 or At3g26840

99. phytyl ester synthase, EC 2.3.1.-
   [GL0201] DG(18:1(9Z)/16:0), prokaryotic [chloroplastMembrane] + [FA0705] CoA 18:2(9Z,12Z) [Linoleoyl-CoA] [chloroplastMembrane] → CoA [chloroplast] + [GL0301] TG(16:0_18:1(9Z)_18:2(9Z,12Z)) [plastoglobuli]
   Genes: At1g54570 or At3g26840

100. phytyl ester synthase, EC 2.3.1.-
   [GL0201] DG(18:1(9Z)/16:0), prokaryotic [chloroplastMembrane] + [FA0705] CoA 18:3(9Z,12Z,15Z) [Linolenoyl-CoA] [chloroplastMembrane] → CoA [chloroplast] + [GL0301] TG(16:0_18:1(9Z)_18:3(9Z,12Z,15Z)) [plastoglobuli]
   Genes: At1g54570 or At3g26840

101. phytyl ester synthase, EC 2.3.1.-
   [GL0201] DG(18:1(9Z)/16:0), prokaryotic [chloroplastMembrane] + [FA0705] CoA 16:1(7Z) [cis-hexadec-7-enoyl-CoA] [chloroplastMembrane] → CoA [chloroplast] + [GL0301] TG(16:0_16:1(7Z)_18:1(9Z)) [plastoglobuli]
   Genes: At1g54570 or At3g26840

102. phytyl ester synthase, EC 2.3.1.-
   [GL0201] DG(18:1(9Z)/16:0), prokaryotic [chloroplastMembrane] + [FA0705] CoA 16:2(7Z,10Z) [(7Z,10Z)-Hexadecadienoyl-CoA] [chloroplastMembrane] → CoA [chloroplast] + [GL0301] TG(16:0_16:2(7Z,10Z)_18:1(9Z)) [plastoglobuli]
   Genes: At1g54570 or At3g26840

103. phytyl ester synthase, EC 2.3.1.-
   [GL0201] DG(18:1(9Z)/16:0), prokaryotic [chloroplastMembrane] + [FA0705] CoA 16:3(7Z,10Z,13Z) [(7Z,10Z,13Z)-Hexadecatrienoyl-CoA] [chloroplastMembrane] → CoA [chloroplast] + [GL0301] TG(18:1(9Z)/16:0/16:3(7Z,10Z,13Z)) [plastoglobuli]
   Genes: At1g54570 or At3g26840

104. phytyl ester synthase, EC 2.3.1.-
   [FA0706] 16:0-acp [Hexadecanoyl-[acyl-carrier-protein]] [chloroplast] + [GL0201] DG(18:1(9Z)/16:0), prokaryotic [chloroplastMembrane] → Acyl-carrier protein [chloroplast] + [GL0301] TG(16:0_16:0_18:1(9Z)) [plastoglobuli]
   Genes: At1g54570 or At3g26840

105. phytyl ester synthase, EC 2.3.1.-
   [FA0706] 18:0-acp [Stearoyl-(acyl-carrier-protein)] [chloroplast] + [GL0201] DG(18:1(9Z)/16:0), prokaryotic [chloroplastMembrane] → Acyl-carrier protein [chloroplast] + [GL0301] TG(18:1(9Z)/16:0/18:0) [plastoglobuli]
   Genes: At1g54570 or At3g26840

106. galactolipid galactosyltransferase, EC 2.4.1.184
   [GL0501] MGDG(18:1(9Z)/16:0), prokaryotic + [GL0501] MGDG(18:3(9Z,12Z,15Z)/18:3(9Z,12Z,15Z)) → [GL0201] DG(18:1(9Z)/16:0), prokaryotic + [GL0501] DGDG(18:3(9Z,12Z,15Z)/18:3(9Z,12Z,15Z))  (chloroplastMembrane)
   Genes: At3g06510

107. galactolipid galactosyltransferase, EC 2.4.1.184
   [GL0501] MGDG(18:1(9Z)/16:0), prokaryotic + [GL0501] MGDG(18:3(9Z,12Z,15Z)/16:2(7Z,10Z)), prokaryotic → [GL0201] DG(18:1(9Z)/16:0), prokaryotic + [GL0501] DGDG(18:3(9Z,12Z,15Z)/16:2(7Z,10Z)), prokaryotic  (chloroplastMembrane)
   Genes: At3g06510

108. galactolipid galactosyltransferase, EC 2.4.1.184
   [GL0501] MGDG(18:1(9Z)/16:0), prokaryotic + [GL0501] MGDG(18:3(9Z,12Z,15Z)/16:3(7Z,10Z,13Z)), prokaryotic → [GL0201] DG(18:1(9Z)/16:0), prokaryotic + [GL0501] DGDG(18:3(9Z,12Z,15Z)/16:3(7Z,10Z,13Z)), prokaryotic  (chloroplastMembrane)
   Genes: At3g06510

109. galactolipid galactosyltransferase, EC 2.4.1.184
   [GL0501] MGDG(18:1(9Z)/16:1(7Z)), prokaryotic + [GL0501] MGDG(18:2(9Z,12Z)_18:3(9Z,12Z,15Z)) → [GL0501] DGDG(18:2(9Z,12Z)_18:3(9Z,12Z,15Z)) + [GL0201] DG(18:1(9Z)/16:1(7Z)), prokaryotic  (chloroplastMembrane)
   Genes: At3g06510

110. phytyl ester synthase, EC 2.3.1.-
   [FA0706] 18:1(9Z)-acp [Oleoyl-(acyl-carrier-protein)] [chloroplast] + [GL0201] DG(18:1(9Z)/16:1(7Z)), prokaryotic [chloroplastMembrane] → Acyl-carrier protein [chloroplast] + [GL0301] TG(18:1(9Z)/16:1(7Z)/18:1(9Z)) [plastoglobuli]
   Genes: At1g54570 or At3g26840

111. phytyl ester synthase, EC 2.3.1.-
   [FA0705] CoA 18:2(9Z,12Z) [Linoleoyl-CoA] [chloroplastMembrane] + [GL0201] DG(18:1(9Z)/16:1(7Z)), prokaryotic [chloroplastMembrane] → CoA [chloroplast] + [GL0301] TG(16:1(7Z)_18:1(9Z)_18:2(9Z,12Z)) [plastoglobuli]
   Genes: At1g54570 or At3g26840

112. phytyl ester synthase, EC 2.3.1.-
   [FA0705] CoA 18:3(9Z,12Z,15Z) [Linolenoyl-CoA] [chloroplastMembrane] + [GL0201] DG(18:1(9Z)/16:1(7Z)), prokaryotic [chloroplastMembrane] → CoA [chloroplast] + [GL0301] TG(18:1(9Z)/16:1(7Z)/18:3(9Z,12Z,15Z)) [plastoglobuli]
   Genes: At1g54570 or At3g26840

113. phytyl ester synthase, EC 2.3.1.-
   [FA0705] CoA 16:1(7Z) [cis-hexadec-7-enoyl-CoA] [chloroplastMembrane] + [GL0201] DG(18:1(9Z)/16:1(7Z)), prokaryotic [chloroplastMembrane] → CoA [chloroplast] + [GL0301] TG(16:1(7Z)_16:1(7Z)_18:1(9Z)) [plastoglobuli]
   Genes: At1g54570 or At3g26840

114. phytyl ester synthase, EC 2.3.1.-
   [FA0705] CoA 16:2(7Z,10Z) [(7Z,10Z)-Hexadecadienoyl-CoA] [chloroplastMembrane] + [GL0201] DG(18:1(9Z)/16:1(7Z)), prokaryotic [chloroplastMembrane] → CoA [chloroplast] + [GL0301] TG(16:1(7Z)_16:2(7Z,10Z)_18:1(9Z)) [plastoglobuli]
   Genes: At1g54570 or At3g26840

115. phytyl ester synthase, EC 2.3.1.-
   [FA0705] CoA 16:3(7Z,10Z,13Z) [(7Z,10Z,13Z)-Hexadecatrienoyl-CoA] [chloroplastMembrane] + [GL0201] DG(18:1(9Z)/16:1(7Z)), prokaryotic [chloroplastMembrane] → CoA [chloroplast] + [GL0301] TG(18:1(9Z)/16:1(7Z)/16:3(7Z,10Z,13Z)) [plastoglobuli]
   Genes: At1g54570 or At3g26840

116. phytyl ester synthase, EC 2.3.1.-
   [FA0706] 16:0-acp [Hexadecanoyl-[acyl-carrier-protein]] [chloroplast] + [GL0201] DG(18:1(9Z)/16:1(7Z)), prokaryotic [chloroplastMembrane] → Acyl-carrier protein [chloroplast] + [GL0301] TG(16:0_16:1(7Z)_18:1(9Z)) [plastoglobuli]
   Genes: At1g54570 or At3g26840

117. phytyl ester synthase, EC 2.3.1.-
   [FA0706] 18:0-acp [Stearoyl-(acyl-carrier-protein)] [chloroplast] + [GL0201] DG(18:1(9Z)/16:1(7Z)), prokaryotic [chloroplastMembrane] → Acyl-carrier protein [chloroplast] + [GL0301] TG(18:1(9Z)/16:1(7Z)/18:0) [plastoglobuli]
   Genes: At1g54570 or At3g26840

118. galactolipid galactosyltransferase, EC 2.4.1.184
   [GL0501] MGDG(18:1(9Z)/16:1(7Z)), prokaryotic + [GL0501] MGDG(18:3(9Z,12Z,15Z)/18:3(9Z,12Z,15Z)) → [GL0501] DGDG(18:3(9Z,12Z,15Z)/18:3(9Z,12Z,15Z)) + [GL0201] DG(18:1(9Z)/16:1(7Z)), prokaryotic  (chloroplastMembrane)
   Genes: At3g06510

119. galactolipid galactosyltransferase, EC 2.4.1.184
   [GL0501] MGDG(18:1(9Z)/16:1(7Z)), prokaryotic + [GL0501] MGDG(18:3(9Z,12Z,15Z)/16:2(7Z,10Z)), prokaryotic → [GL0501] DGDG(18:3(9Z,12Z,15Z)/16:2(7Z,10Z)), prokaryotic + [GL0201] DG(18:1(9Z)/16:1(7Z)), prokaryotic  (chloroplastMembrane)
   Genes: At3g06510

120. galactolipid galactosyltransferase, EC 2.4.1.184
   [GL0501] MGDG(16:0/16:0) + [GL0501] MGDG(18:3(9Z,12Z,15Z)/16:3(7Z,10Z,13Z)), prokaryotic → [GL0201] DG(16:0/16:0) + [GL0501] DGDG(18:3(9Z,12Z,15Z)/16:3(7Z,10Z,13Z)), prokaryotic  (chloroplastMembrane)
   Genes: At3g06510

121. galactolipid galactosyltransferase, EC 2.4.1.184
   [GL0501] MGDG(18:1(9Z)/16:1(7Z)), prokaryotic + [GL0501] MGDG(18:3(9Z,12Z,15Z)/16:3(7Z,10Z,13Z)), prokaryotic → [GL0501] DGDG(18:3(9Z,12Z,15Z)/16:3(7Z,10Z,13Z)), prokaryotic + [GL0201] DG(18:1(9Z)/16:1(7Z)), prokaryotic  (chloroplastMembrane)
   Genes: At3g06510

122. galactolipid galactosyltransferase, EC 2.4.1.184
   [GL0501] MGDG(16:0/18:2(9Z,12Z)), eukaryotic + [GL0501] MGDG(18:2(9Z,12Z)_18:3(9Z,12Z,15Z)) → [GL0201] DG(16:0/18:2(9Z,12Z)), eukaryotic + [GL0501] DGDG(18:2(9Z,12Z)_18:3(9Z,12Z,15Z))  (chloroplastMembrane)
   Genes: At3g06510

123. galactolipid galactosyltransferase, EC 2.4.1.184
   [GL0501] MGDG(16:0/18:2(9Z,12Z)), eukaryotic + [GL0501] MGDG(18:3(9Z,12Z,15Z)/18:3(9Z,12Z,15Z)) → [GL0201] DG(16:0/18:2(9Z,12Z)), eukaryotic + [GL0501] DGDG(18:3(9Z,12Z,15Z)/18:3(9Z,12Z,15Z))  (chloroplastMembrane)
   Genes: At3g06510

124. galactolipid galactosyltransferase, EC 2.4.1.184
   [GL0501] MGDG(18:3(9Z,12Z,15Z)/16:2(7Z,10Z)), prokaryotic + [GL0501] MGDG(16:0/18:2(9Z,12Z)), eukaryotic → [GL0201] DG(16:0/18:2(9Z,12Z)), eukaryotic + [GL0501] DGDG(18:3(9Z,12Z,15Z)/16:2(7Z,10Z)), prokaryotic  (chloroplastMembrane)
   Genes: At3g06510

125. galactolipid galactosyltransferase, EC 2.4.1.184
   [GL0501] MGDG(18:3(9Z,12Z,15Z)/16:3(7Z,10Z,13Z)), prokaryotic + [GL0501] MGDG(16:0/18:2(9Z,12Z)), eukaryotic → [GL0201] DG(16:0/18:2(9Z,12Z)), eukaryotic + [GL0501] DGDG(18:3(9Z,12Z,15Z)/16:3(7Z,10Z,13Z)), prokaryotic  (chloroplastMembrane)
   Genes: At3g06510

126. galactolipid galactosyltransferase, EC 2.4.1.184
   [GL0501] MGDG(16:0/18:2(9Z,12Z)), eukaryotic + [GL0501] MGDG(18:2(9Z,12Z)_18:3(9Z,12Z,15Z)) → [GL0501] DGDG(16:0/18:2(9Z,12Z)), eukaryotic + [GL0201] DG(18:2(9Z,12Z)_18:3(9Z,12Z,15Z))  (chloroplastMembrane)
   Genes: At3g06510

127. galactolipid galactosyltransferase, EC 2.4.1.184
   [GL0501] MGDG(16:0/18:2(9Z,12Z)), eukaryotic + [GL0501] MGDG(18:3(9Z,12Z,15Z)/18:3(9Z,12Z,15Z)) → [GL0501] DGDG(16:0/18:2(9Z,12Z)), eukaryotic + [GL0201] DG(18:3(9Z,12Z,15Z)/18:3(9Z,12Z,15Z))  (chloroplastMembrane)
   Genes: At3g06510

128. galactolipid galactosyltransferase, EC 2.4.1.184
   [GL0501] MGDG(18:2(9Z,12Z)/16:1(7Z)), prokaryotic + [GL0501] MGDG(18:2(9Z,12Z)_18:3(9Z,12Z,15Z)) → [GL0501] DGDG(18:2(9Z,12Z)_18:3(9Z,12Z,15Z)) + [GL0201] DG(18:2(9Z,12Z)/16:1(7Z)), prokaryotic  (chloroplastMembrane)
   Genes: At3g06510

129. phytyl ester synthase, EC 2.3.1.-
   [FA0706] 18:1(9Z)-acp [Oleoyl-(acyl-carrier-protein)] [chloroplast] + [GL0201] DG(18:2(9Z,12Z)/16:1(7Z)), prokaryotic [chloroplastMembrane] → Acyl-carrier protein [chloroplast] + [GL0301] TG(16:1(7Z)_18:1(9Z)_18:2(9Z,12Z)) [plastoglobuli]
   Genes: At1g54570 or At3g26840

130. phytyl ester synthase, EC 2.3.1.-
   [FA0706] 16:0-acp [Hexadecanoyl-[acyl-carrier-protein]] [chloroplast] + [GL0201] DG(18:2(9Z,12Z)/16:1(7Z)), prokaryotic [chloroplastMembrane] → Acyl-carrier protein [chloroplast] + [GL0301] TG(16:0_16:1(7Z)_18:2(9Z,12Z)) [plastoglobuli]
   Genes: At1g54570 or At3g26840

131. phytyl ester synthase, EC 2.3.1.-
   [FA0705] CoA 18:2(9Z,12Z) [Linoleoyl-CoA] [chloroplastMembrane] + [GL0201] DG(18:2(9Z,12Z)/16:1(7Z)), prokaryotic [chloroplastMembrane] → CoA [chloroplast] + [GL0301] TG(16:1(7Z)_18:2(9Z,12Z)_18:2(9Z,12Z)) [plastoglobuli]
   Genes: At1g54570 or At3g26840

132. phytyl ester synthase, EC 2.3.1.-
   [FA0705] CoA 18:3(9Z,12Z,15Z) [Linolenoyl-CoA] [chloroplastMembrane] + [GL0201] DG(18:2(9Z,12Z)/16:1(7Z)), prokaryotic [chloroplastMembrane] → CoA [chloroplast] + [GL0301] TG(16:1(7Z)_18:2(9Z,12Z)_18:3(9Z,12Z,15Z)) [plastoglobuli]
   Genes: At1g54570 or At3g26840

133. phytyl ester synthase, EC 2.3.1.-
   [FA0705] CoA 16:1(7Z) [cis-hexadec-7-enoyl-CoA] [chloroplastMembrane] + [GL0201] DG(18:2(9Z,12Z)/16:1(7Z)), prokaryotic [chloroplastMembrane] → CoA [chloroplast] + [GL0301] TG(16:1(7Z)_16:1(7Z)_18:2(9Z,12Z)) [plastoglobuli]
   Genes: At1g54570 or At3g26840

134. phytyl ester synthase, EC 2.3.1.-
   [FA0705] CoA 16:2(7Z,10Z) [(7Z,10Z)-Hexadecadienoyl-CoA] [chloroplastMembrane] + [GL0201] DG(18:2(9Z,12Z)/16:1(7Z)), prokaryotic [chloroplastMembrane] → CoA [chloroplast] + [GL0301] TG(16:1(7Z)_16:2(7Z,10Z)_18:2(9Z,12Z)) [plastoglobuli]
   Genes: At1g54570 or At3g26840

135. phytyl ester synthase, EC 2.3.1.-
   [FA0705] CoA 16:3(7Z,10Z,13Z) [(7Z,10Z,13Z)-Hexadecatrienoyl-CoA] [chloroplastMembrane] + [GL0201] DG(18:2(9Z,12Z)/16:1(7Z)), prokaryotic [chloroplastMembrane] → CoA [chloroplast] + [GL0301] TG(16:1(7Z)_16:3(7Z,10Z,13Z)_18:2(9Z,12Z)) [plastoglobuli]
   Genes: At1g54570 or At3g26840

136. phytyl ester synthase, EC 2.3.1.-
   [FA0706] 18:0-acp [Stearoyl-(acyl-carrier-protein)] [chloroplast] + [GL0201] DG(18:2(9Z,12Z)/16:1(7Z)), prokaryotic [chloroplastMembrane] → Acyl-carrier protein [chloroplast] + [GL0301] TG(18:2(9Z,12Z)/16:1(7Z)/18:0) [plastoglobuli]
   Genes: At1g54570 or At3g26840

137. galactolipid galactosyltransferase, EC 2.4.1.184
   [GL0501] MGDG(18:2(9Z,12Z)/16:1(7Z)), prokaryotic + [GL0501] MGDG(18:3(9Z,12Z,15Z)/18:3(9Z,12Z,15Z)) → [GL0501] DGDG(18:3(9Z,12Z,15Z)/18:3(9Z,12Z,15Z)) + [GL0201] DG(18:2(9Z,12Z)/16:1(7Z)), prokaryotic  (chloroplastMembrane)
   Genes: At3g06510

138. galactolipid galactosyltransferase, EC 2.4.1.184
   [GL0501] MGDG(18:2(9Z,12Z)/16:1(7Z)), prokaryotic + [GL0501] MGDG(18:3(9Z,12Z,15Z)/16:2(7Z,10Z)), prokaryotic → [GL0501] DGDG(18:3(9Z,12Z,15Z)/16:2(7Z,10Z)), prokaryotic + [GL0201] DG(18:2(9Z,12Z)/16:1(7Z)), prokaryotic  (chloroplastMembrane)
   Genes: At3g06510

139. galactolipid galactosyltransferase, EC 2.4.1.184
   [GL0501] MGDG(16:0/16:1(7Z)) + [GL0501] MGDG(18:2(9Z,12Z)_18:3(9Z,12Z,15Z)) → [GL0501] DGDG(18:2(9Z,12Z)_18:3(9Z,12Z,15Z)) + [GL0201] DG(16:1(7Z)_16:0)  (chloroplastMembrane)
   Genes: At3g06510

140. phytyl ester synthase, EC 2.3.1.-
   [FA0705] CoA 18:2(9Z,12Z) [Linoleoyl-CoA] [chloroplastMembrane] + [GL0201] DG(16:1(7Z)_16:0) [chloroplastMembrane] → CoA [chloroplast] + [GL0301] TG(16:0_16:1(7Z)_18:2(9Z,12Z)) [plastoglobuli]
   Genes: At1g54570 or At3g26840

141. phytyl ester synthase, EC 2.3.1.-
   [FA0705] CoA 18:3(9Z,12Z,15Z) [Linolenoyl-CoA] [chloroplastMembrane] + [GL0201] DG(16:1(7Z)_16:0) [chloroplastMembrane] → CoA [chloroplast] + [GL0301] TG(16:0_16:1(7Z)_18:3(9Z,12Z,15Z)) [plastoglobuli]
   Genes: At1g54570 or At3g26840

142. phytyl ester synthase, EC 2.3.1.-
   [FA0706] 16:0-acp [Hexadecanoyl-[acyl-carrier-protein]] [chloroplast] + [GL0201] DG(16:1(7Z)_16:0) [chloroplastMembrane] → Acyl-carrier protein [chloroplast] + [GL0301] TG(16:0_16:0_16:1(7Z)) [plastoglobuli]
   Genes: At1g54570 or At3g26840

143. phytyl ester synthase, EC 2.3.1.-
   [FA0705] CoA 16:1(7Z) [cis-hexadec-7-enoyl-CoA] [chloroplastMembrane] + [GL0201] DG(16:1(7Z)_16:0) [chloroplastMembrane] → CoA [chloroplast] + [GL0301] TG(16:0_16:1(7Z)_16:1(7Z)) [plastoglobuli]
   Genes: At1g54570 or At3g26840

144. phytyl ester synthase, EC 2.3.1.-
   [FA0705] CoA 16:2(7Z,10Z) [(7Z,10Z)-Hexadecadienoyl-CoA] [chloroplastMembrane] + [GL0201] DG(16:1(7Z)_16:0) [chloroplastMembrane] → CoA [chloroplast] + [GL0301] TG(16:0_16:1(7Z)_16:2(7Z,10Z)) [plastoglobuli]
   Genes: At1g54570 or At3g26840

145. phytyl ester synthase, EC 2.3.1.-
   [FA0705] CoA 16:3(7Z,10Z,13Z) [(7Z,10Z,13Z)-Hexadecatrienoyl-CoA] [chloroplastMembrane] + [GL0201] DG(16:1(7Z)_16:0) [chloroplastMembrane] → CoA [chloroplast] + [GL0301] TG(16:1(7Z)/16:0/16:3(7Z,10Z,13Z)) [plastoglobuli]
   Genes: At1g54570 or At3g26840

146. phytyl ester synthase, EC 2.3.1.-
   [FA0706] 18:0-acp [Stearoyl-(acyl-carrier-protein)] [chloroplast] + [GL0201] DG(16:1(7Z)_16:0) [chloroplastMembrane] → Acyl-carrier protein [chloroplast] + [GL0301] TG(16:1(7Z)/16:0/18:0) [plastoglobuli]
   Genes: At1g54570 or At3g26840

147. phytyl ester synthase, EC 2.3.1.-
   [FA0706] 18:1(9Z)-acp [Oleoyl-(acyl-carrier-protein)] [chloroplast] + [GL0201] DG(16:1(7Z)_16:0) [chloroplastMembrane] → Acyl-carrier protein [chloroplast] + [GL0301] TG(16:0_16:1(7Z)_18:1(9Z)) [plastoglobuli]
   Genes: At1g54570 or At3g26840

148. galactolipid galactosyltransferase, EC 2.4.1.184
   [GL0501] MGDG(18:2(9Z,12Z)/16:1(7Z)), prokaryotic + [GL0501] MGDG(18:3(9Z,12Z,15Z)/16:3(7Z,10Z,13Z)), prokaryotic → [GL0501] DGDG(18:3(9Z,12Z,15Z)/16:3(7Z,10Z,13Z)), prokaryotic + [GL0201] DG(18:2(9Z,12Z)/16:1(7Z)), prokaryotic  (chloroplastMembrane)
   Genes: At3g06510

149. galactolipid galactosyltransferase, EC 2.4.1.184
   [GL0501] MGDG(18:2(9Z,12Z)/16:1(7Z)), prokaryotic + [GL0501] MGDG(18:2(9Z,12Z)_18:3(9Z,12Z,15Z)) → [GL0501] DGDG(18:2(9Z,12Z)/16:1(7Z)), prokaryotic + [GL0201] DG(18:2(9Z,12Z)_18:3(9Z,12Z,15Z))  (chloroplastMembrane)
   Genes: At3g06510

150. galactolipid galactosyltransferase, EC 2.4.1.184
   [GL0501] MGDG(18:2(9Z,12Z)/16:1(7Z)), prokaryotic + [GL0501] MGDG(18:3(9Z,12Z,15Z)/18:3(9Z,12Z,15Z)) → [GL0501] DGDG(18:2(9Z,12Z)/16:1(7Z)), prokaryotic + [GL0201] DG(18:3(9Z,12Z,15Z)/18:3(9Z,12Z,15Z))  (chloroplastMembrane)
   Genes: At3g06510

151. galactolipid galactosyltransferase, EC 2.4.1.184
   [GL0501] MGDG(16:0/18:3(9Z,12Z,15Z)), eukaryotic + [GL0501] MGDG(18:2(9Z,12Z)_18:3(9Z,12Z,15Z)) → [GL0501] DGDG(18:2(9Z,12Z)_18:3(9Z,12Z,15Z)) + [GL0201] DG(16:0/18:3(9Z,12Z,15Z)), eukaryotic  (chloroplastMembrane)
   Genes: At3g06510

152. phytyl ester synthase, EC 2.3.1.-
   [FA0706] 18:1(9Z)-acp [Oleoyl-(acyl-carrier-protein)] [chloroplast] + [GL0201] DG(16:0/18:3(9Z,12Z,15Z)), eukaryotic [chloroplastMembrane] → Acyl-carrier protein [chloroplast] + [GL0301] TG(16:0_18:1(9Z)_18:3(9Z,12Z,15Z)) [plastoglobuli]
   Genes: At1g54570 or At3g26840

153. phytyl ester synthase, EC 2.3.1.-
   [FA0705] CoA 18:2(9Z,12Z) [Linoleoyl-CoA] [chloroplastMembrane] + [GL0201] DG(16:0/18:3(9Z,12Z,15Z)), eukaryotic [chloroplastMembrane] → CoA [chloroplast] + [GL0301] TG(16:0_18:2(9Z,12Z)_18:3(9Z,12Z,15Z)) [plastoglobuli]
   Genes: At1g54570 or At3g26840

154. phytyl ester synthase, EC 2.3.1.-
   [FA0705] CoA 18:3(9Z,12Z,15Z) [Linolenoyl-CoA] [chloroplastMembrane] + [GL0201] DG(16:0/18:3(9Z,12Z,15Z)), eukaryotic [chloroplastMembrane] → CoA [chloroplast] + [GL0301] TG(16:0_18:3(9Z,12Z,15Z)_18:3(9Z,12Z,15Z)) [plastoglobuli]
   Genes: At1g54570 or At3g26840

155. phytyl ester synthase, EC 2.3.1.-
   [FA0705] CoA 16:1(7Z) [cis-hexadec-7-enoyl-CoA] [chloroplastMembrane] + [GL0201] DG(16:0/18:3(9Z,12Z,15Z)), eukaryotic [chloroplastMembrane] → CoA [chloroplast] + [GL0301] TG(16:0_16:1(7Z)_18:3(9Z,12Z,15Z)) [plastoglobuli]
   Genes: At1g54570 or At3g26840

156. phytyl ester synthase, EC 2.3.1.-
   [FA0705] CoA 16:2(7Z,10Z) [(7Z,10Z)-Hexadecadienoyl-CoA] [chloroplastMembrane] + [GL0201] DG(16:0/18:3(9Z,12Z,15Z)), eukaryotic [chloroplastMembrane] → CoA [chloroplast] + [GL0301] TG(16:0_16:2(7Z,10Z)_18:3(9Z,12Z,15Z)) [plastoglobuli]
   Genes: At1g54570 or At3g26840

157. phytyl ester synthase, EC 2.3.1.-
   [FA0705] CoA 16:3(7Z,10Z,13Z) [(7Z,10Z,13Z)-Hexadecatrienoyl-CoA] [chloroplastMembrane] + [GL0201] DG(16:0/18:3(9Z,12Z,15Z)), eukaryotic [chloroplastMembrane] → CoA [chloroplast] + [GL0301] TG(16:0_16:3(7Z,10Z,13Z)_18:3(9Z,12Z,15Z)) [plastoglobuli]
   Genes: At1g54570 or At3g26840

158. phytyl ester synthase, EC 2.3.1.-
   [FA0706] 18:0-acp [Stearoyl-(acyl-carrier-protein)] [chloroplast] + [GL0201] DG(16:0/18:3(9Z,12Z,15Z)), eukaryotic [chloroplastMembrane] → Acyl-carrier protein [chloroplast] + [GL0301] TG(16:0/18:3(9Z,12Z,15Z)/18:0) [plastoglobuli]
   Genes: At1g54570 or At3g26840

159. phytyl ester synthase, EC 2.3.1.-
   [FA0706] 16:0-acp [Hexadecanoyl-[acyl-carrier-protein]] [chloroplast] + [GL0201] DG(16:0/18:3(9Z,12Z,15Z)), eukaryotic [chloroplastMembrane] → Acyl-carrier protein [chloroplast] + [GL0301] TG(16:0_16:0_18:3(9Z,12Z,15Z)) [plastoglobuli]
   Genes: At1g54570 or At3g26840

160. galactolipid galactosyltransferase, EC 2.4.1.184
   [GL0501] MGDG(16:0/18:3(9Z,12Z,15Z)), eukaryotic + [GL0501] MGDG(18:3(9Z,12Z,15Z)/18:3(9Z,12Z,15Z)) → [GL0501] DGDG(18:3(9Z,12Z,15Z)/18:3(9Z,12Z,15Z)) + [GL0201] DG(16:0/18:3(9Z,12Z,15Z)), eukaryotic  (chloroplastMembrane)
   Genes: At3g06510

161. galactolipid galactosyltransferase, EC 2.4.1.184
   [GL0501] MGDG(18:3(9Z,12Z,15Z)/16:2(7Z,10Z)), prokaryotic + [GL0501] MGDG(16:0/18:3(9Z,12Z,15Z)), eukaryotic → [GL0501] DGDG(18:3(9Z,12Z,15Z)/16:2(7Z,10Z)), prokaryotic + [GL0201] DG(16:0/18:3(9Z,12Z,15Z)), eukaryotic  (chloroplastMembrane)
   Genes: At3g06510

162. galactolipid galactosyltransferase, EC 2.4.1.184
   [GL0501] MGDG(18:3(9Z,12Z,15Z)/16:3(7Z,10Z,13Z)), prokaryotic + [GL0501] MGDG(16:0/18:3(9Z,12Z,15Z)), eukaryotic → [GL0501] DGDG(18:3(9Z,12Z,15Z)/16:3(7Z,10Z,13Z)), prokaryotic + [GL0201] DG(16:0/18:3(9Z,12Z,15Z)), eukaryotic  (chloroplastMembrane)
   Genes: At3g06510

163. galactolipid galactosyltransferase, EC 2.4.1.184
   [GL0501] MGDG(18:1(9Z)/16:2(7Z,10Z)), prokaryotic + [GL0501] MGDG(18:2(9Z,12Z)_18:3(9Z,12Z,15Z)) → [GL0501] DGDG(18:2(9Z,12Z)_18:3(9Z,12Z,15Z)) + [GL0201] DG(18:1(9Z)/16:2(7Z,10Z)), prokaryotic  (chloroplastMembrane)
   Genes: At3g06510

164. phytyl ester synthase, EC 2.3.1.-
   [FA0706] 16:0-acp [Hexadecanoyl-[acyl-carrier-protein]] [chloroplast] + [GL0201] DG(18:1(9Z)/16:2(7Z,10Z)), prokaryotic [chloroplastMembrane] → Acyl-carrier protein [chloroplast] + [GL0301] TG(16:0_16:2(7Z,10Z)_18:1(9Z)) [plastoglobuli]
   Genes: At1g54570 or At3g26840

165. phytyl ester synthase, EC 2.3.1.-
   [FA0706] 18:1(9Z)-acp [Oleoyl-(acyl-carrier-protein)] [chloroplast] + [GL0201] DG(18:1(9Z)/16:2(7Z,10Z)), prokaryotic [chloroplastMembrane] → Acyl-carrier protein [chloroplast] + [GL0301] TG(18:1(9Z)/16:2(7Z,10Z)/18:1(9Z)) [plastoglobuli]
   Genes: At1g54570 or At3g26840

166. phytyl ester synthase, EC 2.3.1.-
   [FA0705] CoA 18:2(9Z,12Z) [Linoleoyl-CoA] [chloroplastMembrane] + [GL0201] DG(18:1(9Z)/16:2(7Z,10Z)), prokaryotic [chloroplastMembrane] → CoA [chloroplast] + [GL0301] TG(16:2(7Z,10Z)_18:1(9Z)_18:2(9Z,12Z)) [plastoglobuli]
   Genes: At1g54570 or At3g26840

167. phytyl ester synthase, EC 2.3.1.-
   [FA0705] CoA 18:3(9Z,12Z,15Z) [Linolenoyl-CoA] [chloroplastMembrane] + [GL0201] DG(18:1(9Z)/16:2(7Z,10Z)), prokaryotic [chloroplastMembrane] → CoA [chloroplast] + [GL0301] TG(16:2(7Z,10Z)_18:1(9Z)_18:3(9Z,12Z,15Z)) [plastoglobuli]
   Genes: At1g54570 or At3g26840

168. phytyl ester synthase, EC 2.3.1.-
   [FA0705] CoA 16:1(7Z) [cis-hexadec-7-enoyl-CoA] [chloroplastMembrane] + [GL0201] DG(18:1(9Z)/16:2(7Z,10Z)), prokaryotic [chloroplastMembrane] → CoA [chloroplast] + [GL0301] TG(16:1(7Z)_16:2(7Z,10Z)_18:1(9Z)) [plastoglobuli]
   Genes: At1g54570 or At3g26840

169. phytyl ester synthase, EC 2.3.1.-
   [FA0705] CoA 16:2(7Z,10Z) [(7Z,10Z)-Hexadecadienoyl-CoA] [chloroplastMembrane] + [GL0201] DG(18:1(9Z)/16:2(7Z,10Z)), prokaryotic [chloroplastMembrane] → CoA [chloroplast] + [GL0301] TG(16:2(7Z,10Z)_16:2(7Z,10Z)_18:1(9Z)) [plastoglobuli]
   Genes: At1g54570 or At3g26840

170. phytyl ester synthase, EC 2.3.1.-
   [FA0705] CoA 16:3(7Z,10Z,13Z) [(7Z,10Z,13Z)-Hexadecatrienoyl-CoA] [chloroplastMembrane] + [GL0201] DG(18:1(9Z)/16:2(7Z,10Z)), prokaryotic [chloroplastMembrane] → CoA [chloroplast] + [GL0301] TG(16:2(7Z,10Z)_16:3(7Z,10Z,13Z)_18:1(9Z)) [plastoglobuli]
   Genes: At1g54570 or At3g26840

171. phytyl ester synthase, EC 2.3.1.-
   [FA0706] 18:0-acp [Stearoyl-(acyl-carrier-protein)] [chloroplast] + [GL0201] DG(18:1(9Z)/16:2(7Z,10Z)), prokaryotic [chloroplastMembrane] → Acyl-carrier protein [chloroplast] + [GL0301] TG(18:1(9Z)/16:2(7Z,10Z)/18:0) [plastoglobuli]
   Genes: At1g54570 or At3g26840

172. galactolipid galactosyltransferase, EC 2.4.1.184
   [GL0501] MGDG(18:1(9Z)/16:2(7Z,10Z)), prokaryotic + [GL0501] MGDG(18:3(9Z,12Z,15Z)/18:3(9Z,12Z,15Z)) → [GL0501] DGDG(18:3(9Z,12Z,15Z)/18:3(9Z,12Z,15Z)) + [GL0201] DG(18:1(9Z)/16:2(7Z,10Z)), prokaryotic  (chloroplastMembrane)
   Genes: At3g06510

173. galactolipid galactosyltransferase, EC 2.4.1.184
   [GL0501] MGDG(18:1(9Z)/16:2(7Z,10Z)), prokaryotic + [GL0501] MGDG(18:3(9Z,12Z,15Z)/16:2(7Z,10Z)), prokaryotic → [GL0501] DGDG(18:3(9Z,12Z,15Z)/16:2(7Z,10Z)), prokaryotic + [GL0201] DG(18:1(9Z)/16:2(7Z,10Z)), prokaryotic  (chloroplastMembrane)
   Genes: At3g06510

174. galactolipid galactosyltransferase, EC 2.4.1.184
   [GL0501] MGDG(16:0/16:1(7Z)) + [GL0501] MGDG(18:3(9Z,12Z,15Z)/18:3(9Z,12Z,15Z)) → [GL0501] DGDG(18:3(9Z,12Z,15Z)/18:3(9Z,12Z,15Z)) + [GL0201] DG(16:1(7Z)_16:0)  (chloroplastMembrane)
   Genes: At3g06510

175. galactolipid galactosyltransferase, EC 2.4.1.184
   [GL0501] MGDG(18:1(9Z)/16:2(7Z,10Z)), prokaryotic + [GL0501] MGDG(18:3(9Z,12Z,15Z)/16:3(7Z,10Z,13Z)), prokaryotic → [GL0501] DGDG(18:3(9Z,12Z,15Z)/16:3(7Z,10Z,13Z)), prokaryotic + [GL0201] DG(18:1(9Z)/16:2(7Z,10Z)), prokaryotic  (chloroplastMembrane)
   Genes: At3g06510

176. galactolipid galactosyltransferase, EC 2.4.1.184
   [GL0501] MGDG(18:1(9Z)/16:2(7Z,10Z)), prokaryotic + [GL0501] MGDG(18:2(9Z,12Z)_18:3(9Z,12Z,15Z)) → [GL0501] DGDG(18:1(9Z)/16:2(7Z,10Z)), prokaryotic + [GL0201] DG(18:2(9Z,12Z)_18:3(9Z,12Z,15Z))  (chloroplastMembrane)
   Genes: At3g06510

177. galactolipid galactosyltransferase, EC 2.4.1.184
   [GL0501] MGDG(18:1(9Z)/16:2(7Z,10Z)), prokaryotic + [GL0501] MGDG(18:3(9Z,12Z,15Z)/18:3(9Z,12Z,15Z)) → [GL0501] DGDG(18:1(9Z)/16:2(7Z,10Z)), prokaryotic + [GL0201] DG(18:3(9Z,12Z,15Z)/18:3(9Z,12Z,15Z))  (chloroplastMembrane)
   Genes: At3g06510

178. galactolipid galactosyltransferase, EC 2.4.1.184
   [GL0501] MGDG(18:2(9Z,12Z)/16:2(7Z,10Z)), prokaryotic + [GL0501] MGDG(18:2(9Z,12Z)_18:3(9Z,12Z,15Z)) → [GL0501] DGDG(18:2(9Z,12Z)_18:3(9Z,12Z,15Z)) + [GL0201] DG(18:2(9Z,12Z)/16:2(7Z,10Z)), prokaryotic  (chloroplastMembrane)
   Genes: At3g06510

179. phytyl ester synthase, EC 2.3.1.-
   [FA0706] 18:1(9Z)-acp [Oleoyl-(acyl-carrier-protein)] [chloroplast] + [GL0201] DG(18:2(9Z,12Z)/16:2(7Z,10Z)), prokaryotic [chloroplastMembrane] → Acyl-carrier protein [chloroplast] + [GL0301] TG(16:2(7Z,10Z)_18:1(9Z)_18:2(9Z,12Z)) [plastoglobuli]
   Genes: At1g54570 or At3g26840

180. phytyl ester synthase, EC 2.3.1.-
   [FA0706] 16:0-acp [Hexadecanoyl-[acyl-carrier-protein]] [chloroplast] + [GL0201] DG(18:2(9Z,12Z)/16:2(7Z,10Z)), prokaryotic [chloroplastMembrane] → Acyl-carrier protein [chloroplast] + [GL0301] TG(18:2(9Z,12Z)/16:2(7Z,10Z)/16:0) [plastoglobuli]
   Genes: At1g54570 or At3g26840

Subsystem: lipid remodeling, cold stress